Tryptophan metabolism in Escherichia coli P0302308 3
Subsystem of AGORA2 Escherichia coli P0302308 3, a genome-scale metabolic model of Escherichia coli P0302308 3, version 2.01. It holds 11 reactions and 12 genes.

reaction | equation | compartment | EC | gene rule | PMID
Acetyl Coenzyme A C-Acetyltransferase | 2 Acetyl-CoA <=> Acetoacetyl-CoA + CoA | cytosol | 2.3.1.9 | (ECP03023083_RS22950 or ECP03023083_RS14665) or (ECP03023083_RS22950 or ECP03023083_RS14665 or ECP03023083_RS17170) | -
anthranilate synthase | chorismate + L-glutamine => anthranilate + L-glutamate + H+ + Pyruvate | cytosol | 4.1.3.27 | 1116155.3.1771_1.peg | -
anthranilate phosphoribosyltransferase | anthranilate + 5-Phospho-alpha-D-ribose 1-diphosphate => Diphosphate + N-(5-Phospho-D-ribosyl)anthranilate | cytosol | 2.4.2.18 | 1116155.3.1770_5.peg | -
phosphoribosylanthranilate isomerase | N-(5-Phospho-D-ribosyl)anthranilate <=> 1-(2-Carboxyphenylamino)-1-deoxy-D-ribulose 5-phosphate | cytosol | 5.3.1.24 | 1116155.3.1769_9_6.peg | -
indole-3-glycerol-phosphate synthase | 1-(2-Carboxyphenylamino)-1-deoxy-D-ribulose 5-phosphate + H+ => C-(3-Indolyl)-glycerol 3-phosphate + CO2 + H2O | cytosol | 4.1.1.48 | 1116155.3.1769_9_6.peg | -
tryptophan synthase (indoleglycerol phosphate) | C-(3-Indolyl)-glycerol 3-phosphate + L-serine => Glyceraldehyde 3-phosphate + H2O + L-tryptophan | cytosol | 4.2.1.20 | 1116155.3.1767_10.peg or 1116155.3.1768_11.peg | -
(1S,2R)-1-C-(indol-3-yl)glycerol 3-phosphate | C-(3-Indolyl)-glycerol 3-phosphate <=> Glyceraldehyde 3-phosphate + Indole | cytosol | 4.2.1.20 | ECP03023083_RS09045 and ECP03023083_RS09040 | -
tryptophan synthase (indole) | Indole + L-serine => H2O + L-tryptophan | cytosol | 4.2.1.122, 4.2.1.20 | ECP03023083_RS09045 and ECP03023083_RS09040 | -
Tryptophan 2-monooxygenase | O2 + L-tryptophan => CO2 + H2O + Indole-3-acetamide | cytosol | 1.13.12.3 | - | -
Tryptophanase (L-tryptophan) irreversible | H2O + L-tryptophan => Indole + Ammonium + Pyruvate | cytosol | - | - | -
anthranilate synthase 2 | chorismate + Ammonium => anthranilate + H2O + H+ + Pyruvate | cytosol | 4.1.3.27 | ECP03023083_RS09055 and ECP03023083_RS09060 | -

Genes: ECP03023083_RS22950, ECP03023083_RS14665, ECP03023083_RS17170, 1116155.3.1770_5.peg, 1116155.3.1771_1.peg, ECP03023083_RS09055, ECP03023083_RS09060, 1116155.3.1769_9_6.peg, 1116155.3.1767_10.peg, 1116155.3.1768_11.peg, ECP03023083_RS09045, ECP03023083_RS09040